A KEGG organism pathway
Organism: Acinetobacter baumannii BJAB0715 (Prokaryotes > Bacteria > other Gammaproteobacteria > Acinetobacter)
Genes are placed on KEGG's reference pathway by orthology. The organism may not use every step.

## Genes
- BJAB0715_01147: 5-formyltetrahydrofolate cyclo-ligase [K01934; EC 6.3.3.2]
- BJAB0715_00496: Dihydrofolate reductase [K00287; EC 1.5.1.3]
- BJAB0715_02709: Glycine/serine hydroxymethyltransferase [K00600; EC 2.1.2.1]
- BJAB0715_00497: Thymidylate synthase [K00560; EC 2.1.1.45]
- BJAB0715_01082: Methionine synthase I, cobalamin-binding domain protein [K00548; EC 2.1.1.13]

The pathway described above: Folate transport and metabolism - Acinetobacter baumannii BJAB0715
KEGG pathway abab04981
Class: Organismal Systems > Digestive system
